B_bin.3 (SizheQiu/OralMicroIX): Membrane Lipid Metabolism
Organism: an organism or community that the file does not name
7 reactions.
The model file names no subsystems; reactions are grouped by the subsystem or pathway that their identifiers have in BiGG, VMH, KEGG or MetaCyc, so a group may be only a fragment of its pathway.

reaction | equation | compartment | EC | gene rule | PMID
ACACT12: 3-ketoacyl-CoA thiolase | 3-Oxohexadecanoyl-CoA + CoA => Acetyl-CoA + Tetradecanoyl-CoA (n-C14:0CoA) | cytosol | - | - | -
ACACT1r: Acetyl-CoA C-acetyltransferase | 2 Acetyl-CoA <=> Acetoacetyl-CoA + CoA | cytosol | 2.3.1.9 | - | -
ACCOAC: Acetyl-CoA carboxylase | Acetyl-CoA + ATP + Bicarbonate => ADP + H+ + Malonyl CoA + Phosphate | cytosol | 6.4.1.2 | - | -
ACOAD2f: Acyl-CoA dehydrogenase (hexanoyl-CoA) | FAD + Hexanoyl-CoA (n-C6:0CoA) <=> FADH2 + Trans-Hex-2-enoyl-CoA | cytosol | 1.3.99.3 | - | -
ACOAD7f: Acyl-CoA dehydrogenase (hexadecanoyl-CoA) | FAD + Palmitoyl-CoA (n-C16:0CoA) <=> FADH2 + Trans-Hexadec-2-enoyl-CoA | cytosol | 1.3.3.6, 1.3.8.7, 1.3.8.8, 1.3.8.9, 1.3.99.-, 1.3.99.3 | - | -
ECOAH7: 3-hydroxyacyl-CoA dehydratase (3-hydroxyhexadecanoyl-CoA) | (S)-3-Hydroxyhexadecanoyl-CoA <=> H2O + Trans-Hexadec-2-enoyl-CoA | cytosol | 4.2.1.17, 4.2.1.74 | - | -
HACD7: 3-hydroxyacyl-CoA dehydrogenase (3-oxohexadecanoyl-CoA) | 3-Oxohexadecanoyl-CoA + H+ + NADH <=> (S)-3-Hydroxyhexadecanoyl-CoA + NAD+ | cytosol | 1.1.1.211, 1.1.1.35 | - | -